One subsystem of Thermotoga_maritima_MSB8_GCF_000008545.1 (wupeng1998/PEAR), a genome-scale metabolic model of Thermotoga maritima MSB8: 23 reactions and 21 genes.
The model file names no subsystems; reactions are grouped by the subsystem or pathway that their identifiers have in BiGG, VMH, KEGG or MetaCyc, so a group may be only a fragment of its pathway.

1. Phenylalanine transaminase, EC 2.6.1.1, 2.6.1.42, 2.6.1.5, 2.6.1.57, 2.6.1.9
   2-Oxoglutarate + L-Phenylalanine ⇌ L-Glutamate + Phenylpyruvate  (cytosol)
   Genes: WP_004082326.1 or WP_004080007.1 or WP_004082214.1 or WP_004080482.1

2. Tyrosine transaminase, EC 2.6.1.1, 2.6.1.42, 2.6.1.5, 2.6.1.57, 2.6.1.9
   2-Oxoglutarate + L-Tyrosine ⇌ 3-(4-Hydroxyphenyl)pyruvate + L-Glutamate  (cytosol)
   Genes: WP_004080007.1 or WP_004082214.1 or WP_004080482.1

3. Indolepyruvate ferredoxin oxidoreductase (hydroxyphenylpyvurate)
   3-(4-Hydroxyphenyl)pyruvate + CoA + Ferredoxin (oxidized form 4:2) → CO2 + Ferredoxin (reduced form 4:2) + H+ + 4 Hydroxyphenylacetyl CoA  (cytosol)
   Genes: WP_004082297.1

4. Indolepyruvate ferredoxin oxidoreductase (phenylpyvurate)
   CoA + Ferredoxin (oxidized form 4:2) + Phenylpyruvate → CO2 + Ferredoxin (reduced form 4:2) + H+ + Phenylacetyl-CoA  (cytosol)
   Genes: WP_004082297.1

5. IOR2
   CoA + 2 Ferredoxin (oxidized) 2[4Fe-4S] + Phenylpyruvate → CO2 + 2 Ferredoxin (reduced) 2[4Fe-4S] + H+ + Phenylacetyl-CoA  (cytosol)
   Genes: WP_004082297.1

6. 3-deoxy-D-arabino-heptulosonate 7-phosphate synthetase, EC 2.5.1.54
   D-Erythrose 4-phosphate + H2O + Phosphoenolpyruvate → 2-Dehydro-3-deoxy-D-arabino-heptonate 7-phosphate + Phosphate  (cytosol)
   Genes: WP_004083125.1

7. 3-dehydroquinate synthase, EC 4.2.3.4
   2-Dehydro-3-deoxy-D-arabino-heptonate 7-phosphate → 3-Dehydroquinate + Phosphate  (cytosol)
   Genes: WP_004083135.1

8. 3-dehydroquinate dehydratase, irreversible, EC 4.2.1.10
   3-Dehydroquinate → 3-Dehydroshikimate + H2O  (cytosol)
   Genes: WP_004083137.1 or WP_004082850.1

9. Shikimate dehydrogenase, EC 1.1.1.25, 1.1.1.282
   3-Dehydroshikimate + H+ + NADPH ⇌ NADP+ + Shikimate  (cytosol)
   Genes: WP_004083132.1

10. Shikimate kinase, EC 2.7.1.71
   ATP + Shikimate → ADP + H+ + Shikimate 5-phosphate  (cytosol)
   Genes: WP_004083135.1

11. 3-phosphoshikimate 1-carboxyvinyltransferase, EC 2.5.1.19
   Phosphoenolpyruvate + Shikimate 5-phosphate ⇌ 5-O-(1-Carboxyvinyl)-3-phosphoshikimate + Phosphate  (cytosol)
   Genes: WP_004083129.1

12. Chorismate synthase, EC 4.2.3.5
   5-O-(1-Carboxyvinyl)-3-phosphoshikimate → Chorismate + Phosphate  (cytosol)
   Genes: WP_004083133.1

13. Chorismate mutase, EC 1.3.1.12, 4.2.1.51, 5.4.99.5
   Chorismate → Prephenate  (cytosol)
   Genes: WP_004083125.1 or WP_004082770.1

14. Prephenate dehydratase, EC 4.2.1.51, 4.2.1.91, 5.4.99.5
   H+ + Prephenate → CO2 + H2O + Phenylpyruvate  (cytosol)
   Genes: WP_004082770.1

15. Prephenate dehydrogenase, EC 1.3.1.12, 5.4.99.5
   NAD+ + Prephenate → 3-(4-Hydroxyphenyl)pyruvate + CO2 + NADH  (cytosol)
   Genes: WP_004083129.1 or WP_004083127.1

16. Anthranilate synthase, EC 2.4.2.18, 4.1.3.27
   Chorismate + L-Glutamine → Anthranilate + L-Glutamate + H+ + Pyruvate  (cytosol)
   Genes: WP_004082742.1 and WP_024103750.1

17. Anthranilate phosphoribosyltransferase, EC 2.4.2.18, 4.1.3.27
   Anthranilate + 5-Phospho-alpha-D-ribose 1-diphosphate → Diphosphate + N-(5-Phospho-D-ribosyl)anthranilate  (cytosol)
   Genes: WP_004082742.1 and WP_024103750.1

18. Phosphoribosylanthranilate isomerase (irreversible), EC 4.1.1.48, 5.3.1.24
   N-(5-Phospho-D-ribosyl)anthranilate → 1-(2-Carboxyphenylamino)-1-deoxy-D-ribulose 5-phosphate  (cytosol)
   Genes: WP_004082737.1

19. Indole-3-glycerol-phosphate synthase, EC 4.1.1.48, 5.3.1.24
   1-(2-Carboxyphenylamino)-1-deoxy-D-ribulose 5-phosphate + H+ → C'-(3-Indolyl)-glycerol 3-phosphate + CO2 + H2O  (cytosol)
   Genes: WP_015646085.1

20. Tryptophan synthase (indoleglycerol phosphate), EC 4.1.2.8, 4.2.1.20
   C'-(3-Indolyl)-glycerol 3-phosphate → Glyceraldehyde 3-phosphate + Indole  (cytosol)
   Genes: WP_004082734.1

21. Tryptophan synthase (indole), EC 4.2.1.122, 4.2.1.20
   Indole + L-Serine → H2O + L-Tryptophan  (cytosol)
   Genes: WP_004082734.1 or WP_004081366.1

22. Tryptophan synthase (indoleglycerol phosphate), EC 4.2.1.20
   C'-(3-Indolyl)-glycerol 3-phosphate + L-Serine → Glyceraldehyde 3-phosphate + H2O + L-Tryptophan  (cytosol)
   Genes: WP_004081366.1 and WP_004082732.1 and WP_004082734.1

23. Indolepyruvate ferredoxin oxidoreductase
   CoA + Ferredoxin (oxidized form 4:2) + Indolepyruvate → CO2 + Ferredoxin (reduced form 4:2) + H+ + S-2-(indol-3-yl)acetyl-CoA  (cytosol)
   Genes: WP_004082297.1

Subsystem: Tyrosine, Tryptophan, and Phenylalanine Metabolism